Path2Models BMID000000140513: Phenylpropanoid biosynthesis
Organism: Sus scrofa
3 reactions and 1 gene.
The model assigns no subsystems; reactions are grouped by the KEGG pathway of their KEGG reaction, so a group may be only a fragment of its pathway. Arrows are two-way because the pipeline did not curate directions.

reaction | equation | compartment | EC | gene rule | PMID
MNXR15520_i: Donor:hydrogen-peroxide oxidoreductase | 4-hydroxycinnamyl alcohol ⇌ p-hydroxyphenyl lignin | intracellular | 1.11.1.21, 1.11.1.7 | PRDX6 | -
MNXR15083_i: Donor:hydrogen-peroxide oxidoreductase | coniferol ⇌ guaiacyl lignin | intracellular | 1.11.1.21, 1.11.1.7 | PRDX6 | -
MNXR35951_i: Donor:hydrogen-peroxide oxidoreductase | sinapyl alcohol ⇌ syringal lignin | intracellular | 1.11.1.21, 1.11.1.7 | PRDX6 | -